One subsystem of AGORA2 Paenibacillus sp GM2, a genome-scale metabolic model of Paenibacillus sp GM2, version 2.01: 21 reactions and 23 genes.
Reactions are grouped by the subsystem they have in other AGORA2 strains.

- ATP + 2-deoxy-D-ribose => 2-deoxy-D-ribose 5-phosphate(2-) + ADP + proton in the cytoplasm. Deoxyribokinase (EC 2.7.1.15), encoded by BN1360_RS25295 or BN1360_RS07465.
- 2-deoxy-D-ribose 5-phosphate(2-) <=> Acetaldehyde + Glyceraldehyde 3-phosphate in the cytoplasm. 2-Deoxy-D-ribose-5-phosphate acetaldehyde-lyase (EC 4.1.2.4), encoded by BN1360_RS25005.
- 2-Dehydro-3-deoxy-D-gluconate 6-phosphate <=> Glyceraldehyde 3-phosphate + Pyruvate in the cytoplasm. 2-dehydro-3-deoxy-D-gluconate-6-phosphate (EC 4.1.2.14), encoded by BN1360_RS22665.
- alpha-D-Ribose 5-phosphate + D-xylulose 5-phosphate(2-) <=> Glyceraldehyde 3-phosphate + Sedoheptulose 7-phosphate in the cytoplasm. Transketolase (EC 2.2.1.1), encoded by BN1360_RS11570.
- D-Erythrose 4-phosphate + D-xylulose 5-phosphate(2-) <=> D-Fructose 6-phosphate + Glyceraldehyde 3-phosphate in the cytoplasm. Transketolase (EC 2.2.1.1), encoded by BN1360_RS11570.
- ATP + Sedoheptulose 7-phosphate => ADP + proton + Sedoheptulose 1,7-bisphosphate in the cytoplasm. ATPSedoheptulose 7-phosphate 1-phosphotransferase (EC 2.7.1.11), encoded by BN1360_RS13535.
- Sedoheptulose 1,7-bisphosphate <=> Dihydroxyacetone phosphate + D-Erythrose 4-phosphate in the cytoplasm. Sedoheptulose 1,7-bisphosphate D-glyceraldehyde-3-phosphate-lyase (EC 4.1.2.13), encoded by BN1360_RS01155 or BN1360_RS16360.
- 2-Deoxy-D-ribose 1-phosphate <=> 2-deoxy-D-ribose 5-phosphate(2-) in the cytoplasm. 2-Deoxy-D-Ribose 1-Phosphate 1, 5-Phosphomutase Ec:5.4.2.7, encoded by BN1360_RS24990 or BN1360_RS04380.
- D-Glucose 6-phosphate + Nicotinamide adenine dinucleotide phosphate <=> 6-phospho-D-glucono-1,5-lactone + proton + Nicotinamide adenine dinucleotide phosphate - reduced in the cytoplasm. Glucose 6-Phosphate Dehydrogenase (EC 1.1.1.363, 1.1.1.49), encoded by BN1360_RS00780.
- 6-phospho-D-glucono-1,5-lactone + Water => 6-Phospho-D-gluconate + proton in the cytoplasm. 6-Phosphogluconolactonase (EC 3.1.1.31), encoded by BN1360_RS08910 or BN1360_RS14740.
- 6-Phospho-D-gluconate + Nicotinamide adenine dinucleotide phosphate => Carbon dioxide + Nicotinamide adenine dinucleotide phosphate - reduced + D-ribulose 5-phosphate(2-) in the cytoplasm. Phosphogluconate Dehydrogenase (EC 1.1.1.351, 1.1.1.44), encoded by BN1360_RS21595 or BN1360_RS03955 or BN1360_RS03955 or BN1360_RS21595.
- D-ribulose 5-phosphate(2-) <=> D-xylulose 5-phosphate(2-) in the cytoplasm. Ribulose 5-Phosphate 3-Epimerase (EC 5.1.3.1), encoded by BN1360_RS21260.
- alpha-D-Ribose 5-phosphate <=> D-ribulose 5-phosphate(2-) in the cytoplasm. Ribose-5-Phosphate Isomerase (EC 5.3.1.6), encoded by BN1360_RS14795.
- 6-Phospho-D-gluconate + Nicotinamide adenine dinucleotide => Carbon dioxide + Nicotinamide adenine dinucleotide - reduced + D-ribulose 5-phosphate(2-) in the cytoplasm. phosphogluconate dehydrogenase, NAD-dependent, encoded by BN1360_RS21595 or BN1360_RS03955.
- ATP + D-gluconate => 6-Phospho-D-gluconate + ADP + proton in the cytoplasm. gluconokinase (EC 2.7.1.12), encoded by BN1360_RS14595 or BN1360_RS03945.
- alpha-D-Ribose 1-phosphate <=> alpha-D-Ribose 5-phosphate in the cytoplasm. Phosphopentomutase (EC 5.4.2.-, 5.4.2.2, 5.4.2.7), encoded by BN1360_RS04380 or BN1360_RS24990.
- ATP + alpha-D-Ribose 5-phosphate <=> AMP + proton + 5-Phospho-alpha-D-ribose 1-diphosphate in the cytoplasm. Phosphoribosylpyrophosphate Synthetase (EC 2.7.6.1), encoded by BN1360_RS06950 or BN1360_RS03740.
- ATP + D-ribose => ADP + proton + alpha-D-Ribose 5-phosphate in the cytoplasm. Ribokinase (EC 2.7.1.15), encoded by BN1360_RS07465 or BN1360_RS25295.
- ATP + D-ribulose => ADP + proton + D-ribulose 5-phosphate(2-) in the cytoplasm. D-Ribulokinase (EC 2.7.1.47), encoded by BN1360_RS13320.
- ATP + L-Ribulose => ADP + proton + L-Ribulose 5-phosphate in the cytoplasm. L-ribulokinase (L-ribulose) (EC 2.7.1.16), encoded by BN1360_RS13320.
- ATP + D-xylulose => ADP + proton + D-xylulose 5-phosphate(2-) in the cytoplasm. Xylulokinase (EC 2.7.1.17), encoded by BN1360_RS08315.

Genes: BN1360_RS25295, BN1360_RS07465, BN1360_RS25005, BN1360_RS22665, BN1360_RS01155, BN1360_RS16360, BN1360_RS00780, BN1360_RS21595, BN1360_RS03955, BN1360_RS14595, BN1360_RS03945, BN1360_RS13535, BN1360_RS08910, BN1360_RS14740, BN1360_RS04380, BN1360_RS24990, BN1360_RS06950, BN1360_RS03740, BN1360_RS13320, BN1360_RS21260, BN1360_RS14795, BN1360_RS11570, BN1360_RS08315

Subsystem: Pentose phosphate pathway